Aminoacyl-tRNA biosynthesis - Flavobacterium sp. WV_118_3
KEGG pathway flr00970
Organism: Flavobacterium sp. WV_118_3 (Prokaryotes > Bacteria > Bacteroidota > Flavobacterium)
Genes are placed on KEGG's reference pathway by orthology. The organism may not use every step.
Only part of this genome's gene assignments is listed here.
Class: Genetic Information Processing > Translation

Reactions:
  L-Tyrosine => L-Tyrosyl-tRNA(Tyr). ATP + L-Tyrosine + tRNA(Tyr) <=> AMP + Diphosphate + L-Tyrosyl-tRNA(Tyr) (R02918, EC 6.1.1.1). Catalysed by tyrosyl-tRNA synthetase: tyrS (ABFU83_13385).
  L-Alanine => L-Alanyl-tRNA. ATP + L-Alanine + tRNA(Ala) <=> AMP + Diphosphate + L-Alanyl-tRNA (R03038, EC 6.1.1.7). Catalysed by alanyl-tRNA synthetase: alaS (ABFU83_11940).
  L-Arginine => L-Arginyl-tRNA(Arg). ATP + L-Arginine + tRNA(Arg) <=> AMP + Diphosphate + L-Arginyl-tRNA(Arg) (R03646, EC 6.1.1.19). Catalysed by arginyl-tRNA synthetase: argS (ABFU83_01690).
  L-Asparagine => L-Asparaginyl-tRNA(Asn). ATP + L-Asparagine + tRNA(Asn) <=> AMP + Diphosphate + L-Asparaginyl-tRNA(Asn) (R03648, EC 6.1.1.22). Catalysed by asparaginyl-tRNA synthetase: asnS (ABFU83_13490).
  L-Cysteine => L-Cysteinyl-tRNA(Cys). ATP + L-Cysteine + tRNA(Cys) <=> AMP + Diphosphate + L-Cysteinyl-tRNA(Cys) (R03650, EC 6.1.1.16). Catalysed by cysteinyl-tRNA synthetase: cysS (ABFU83_08305).
  L-Histidine => L-Histidyl-tRNA(His). ATP + L-Histidine + tRNA(His) <=> AMP + Diphosphate + L-Histidyl-tRNA(His) (R03655, EC 6.1.1.21). Catalysed by histidyl-tRNA synthetase: hisS (ABFU83_11485).
  L-Isoleucine => L-Isoleucyl-tRNA(Ile). ATP + L-Isoleucine + tRNA(Ile) <=> AMP + Diphosphate + L-Isoleucyl-tRNA(Ile) (R03656, EC 6.1.1.5). Catalysed by isoleucyl-tRNA synthetase: ileS (ABFU83_15755).
  L-Lysine => L-Lysyl-tRNA. ATP + L-Lysine + tRNA(Lys) <=> AMP + Diphosphate + L-Lysyl-tRNA (R03658, EC 6.1.1.6). Catalysed by lysyl-tRNA synthetase, class II: lysS (ABFU83_11820).
  L-Methionine => L-Methionyl-tRNA. ATP + L-Methionine + tRNA(Met) <=> AMP + Diphosphate + L-Methionyl-tRNA (R03659, EC 6.1.1.10). Catalysed by methionyl-tRNA synthetase: metG (ABFU83_14370).
  L-Methionyl-tRNA + 10-Formyltetrahydrofolate <=> Tetrahydrofolate + N-Formylmethionyl-tRNA (R03940, EC 2.1.2.9). Catalysed by methionyl-tRNA formyltransferase: fmt (ABFU83_11210).
  L-Phenylalanine => L-Phenylalanyl-tRNA(Phe). ATP + L-Phenylalanine + tRNA(Phe) <=> AMP + Diphosphate + L-Phenylalanyl-tRNA(Phe) (R03660, EC 6.1.1.20). Catalysed by phenylalanyl-tRNA synthetase alpha chain: pheS (ABFU83_15660); phenylalanyl-tRNA synthetase beta chain: pheT (ABFU83_07490).
  L-Proline => L-Prolyl-tRNA(Pro). ATP + L-Proline + tRNA(Pro) <=> AMP + Diphosphate + L-Prolyl-tRNA(Pro) (R03661, EC 6.1.1.15). Catalysed by prolyl-tRNA synthetase: proS (ABFU83_10930).
  L-Serine => L-Seryl-tRNA(Ser). ATP + L-Serine + tRNA(Ser) <=> AMP + Diphosphate + L-Seryl-tRNA(Ser) (R03662, EC 6.1.1.11). Catalysed by seryl-tRNA synthetase: serS (ABFU83_15925).
  L-Threonine => L-Threonyl-tRNA(Thr). ATP + L-Threonine + tRNA(Thr) <=> AMP + Diphosphate + L-Threonyl-tRNA(Thr) (R03663, EC 6.1.1.3). Catalysed by threonyl-tRNA synthetase: thrS (ABFU83_02930).
  L-Tryptophan => L-Tryptophanyl-tRNA(Trp). ATP + L-Tryptophan + tRNA(Trp) <=> AMP + Diphosphate + L-Tryptophanyl-tRNA(Trp) (R03664, EC 6.1.1.2). Catalysed by tryptophanyl-tRNA synthetase: trpS (ABFU83_14920).
  L-Aspartate => L-Aspartyl-tRNA(Asp). tRNA(Asp) + L-Aspartate + ATP <=> L-Aspartyl-tRNA(Asp) + Diphosphate + AMP (R05577, EC 6.1.1.12). Catalysed by aspartyl-tRNA synthetase: aspS (ABFU83_13775).
  L-Glutamate => L-Glutamyl-tRNA(Glu). tRNA(Glu) + L-Glutamate + ATP <=> L-Glutamyl-tRNA(Glu) + Diphosphate + AMP (R05578, EC 6.1.1.17). Catalysed by glutamyl-tRNA synthetase: gltX (ABFU83_15325).
  L-Serine => L-Seryl-tRNA(Sec). ATP + L-Serine + tRNA(Sec) <=> AMP + Diphosphate + L-Seryl-tRNA(Sec) (R08218, EC 6.1.1.11). Catalysed by seryl-tRNA synthetase: serS.

Other genes on the map:
  ABFU83_00450: tRNA-Ala [K14218]
  ABFU83_01765: tRNA-Ala [K14218]
  ABFU83_02945: tRNA-Ala [K14218]
  ABFU83_07585: tRNA-Ala [K14218]
  ABFU83_14985: tRNA-Ala [K14218]
  ABFU83_16480: tRNA-Ala [K14218]
  ABFU83_03985: tRNA-Arg [K14219]
  ABFU83_05510: tRNA-Arg [K14219]
  ABFU83_12395: tRNA-Arg [K14219]
  ABFU83_15905: tRNA-Asn [K14220]
  ABFU83_15910: tRNA-Asn [K14220]
  ABFU83_13120: tRNA-Asp [K14221]
  ABFU83_13125: tRNA-Asp [K14221]
  ABFU83_07205: tRNA-Cys [K14222]
  ABFU83_15270: tRNA-Cys [K14222]
  ABFU83_16935: tRNA-Gln [K14223]
  ABFU83_10920: tRNA-Glu [K14224]
  ABFU83_10925: tRNA-Glu [K14224]
  ABFU83_11240: tRNA-Glu [K14224]
  ABFU83_11450: tRNA-Glu [K14224]
  ABFU83_12585: tRNA-Gly [K14225]
  ABFU83_12590: tRNA-Gly [K14225]
  ABFU83_12595: tRNA-Gly [K14225]
  ABFU83_17715: tRNA-Gly [K14225]
  ABFU83_04285: tRNA-His [K14226]
  ABFU83_00445: tRNA-Ile [K14227]
  ABFU83_01760: tRNA-Ile [K14227]
  ABFU83_02940: tRNA-Ile [K14227]
  ABFU83_07590: tRNA-Ile [K14227]
  ABFU83_14990: tRNA-Ile [K14227]
  ABFU83_02740: tRNA-Leu [K14228]
  ABFU83_13020: tRNA-Leu [K14228]
  ABFU83_16370: tRNA-Leu [K14228]
  ABFU83_16405: tRNA-Leu [K14228]
  ABFU83_17710: tRNA-Leu [K14228]
  ABFU83_02725: tRNA-Lys [K14229]
  ABFU83_02790: tRNA-Lys [K14229]
  ABFU83_02795: tRNA-Lys [K14229]
  ABFU83_11235: tRNA-Met [K14230]
  ABFU83_12010: tRNA-Met [K14230]
  ABFU83_12015: tRNA-Met [K14230]
  ABFU83_14145: tRNA-Ile [K14230]
  ABFU83_12880: tRNA-Phe [K14231]
  ABFU83_12895: tRNA-Phe [K14231]
  ABFU83_02070: tRNA-Pro [K14232]
  ABFU83_05505: tRNA-Pro [K14232]
  ABFU83_03675: tRNA-Ser [K14233]
  ABFU83_05500: tRNA-Ser [K14233]
  ABFU83_08795: tRNA-Ser [K14233]
  ABFU83_13675: tRNA-Ser [K14233]
  ABFU83_01545: tRNA-Thr [K14234]
  ABFU83_01550: tRNA-Thr [K14234]
  ABFU83_11720: tRNA-Thr [K14234]
  ABFU83_11730: tRNA-Thr [K14234]
  ABFU83_11710: tRNA-Trp [K14235]
  ABFU83_04155: tRNA-Tyr [K14236]
  ABFU83_11725: tRNA-Tyr [K14236]
  ABFU83_00505: tRNA-Val [K14237]
  ABFU83_06980: tRNA-Glu [K14237]
  ABFU83_06985: tRNA-Glu [K14237]
  ABFU83_06990: tRNA-Glu [K14237]
  ABFU83_06995: tRNA-Glu [K14237]
  ABFU83_07005: tRNA-Val [K14237]
  ABFU83_07075: tRNA-Val [K14237]
